382_genome (pavan-kumar-s/community_modelling): galactitol degradation
Organism: an organism or community that the file does not name
4 reactions and 8 genes.

1. galactitol-1-phosphate:NAD+ oxidoreductase, EC 1.1.1.251
   NAD + Galactitol 1-phosphate <=> NADH + L-Tagatose 6-phosphate  (cytosol)
   Genes: NODE_1_707266_706229

2. Galactitol-1-phosphate:NAD oxidoreductase, EC 1.1.1.251
   NAD + Galactitol 1-phosphate <=> H+ + NADH + D-Tagatose 6-phosphate  (cytosol)
   Genes: NODE_1_707266_706229

3. ATP:D-tagatose-6-phosphate 1-phosphotransferase, EC 2.7.1.11
   ATP + D-Tagatose 6-phosphate => H+ + ADP + D-Tagatose 1,6-biphosphate  (cytosol)
   Genes: NODE_1_2685531_2686490 or NODE_1_795939_795016

4. D-tagatose 1,6-bisphosphate D-glyceraldehyde-3-phosphate-lyase (glycerone-phosphate-forming), EC 4.1.2.40
   D-Tagatose 1,6-biphosphate <=> Glycerone-phosphate + Glyceraldehyde3-phosphate  (cytosol)
   Genes: (NODE_1_711595_710744 or NODE_1_1949652_1948804 or NODE_1_1834203_1835060) and (NODE_1_1827670_1828947 or NODE_1_710718_709459)

Genes: NODE_1_711595_710744, NODE_1_1949652_1948804, NODE_1_1834203_1835060, NODE_1_1827670_1828947, NODE_1_710718_709459, NODE_1_2685531_2686490, NODE_1_795939_795016, NODE_1_707266_706229